Pathway: Metabolic pathways - Paenarthrobacter ureafaciens (part 4 of 7)
KEGG pathway pue01100
Organism: Paenarthrobacter ureafaciens (Prokaryotes > Bacteria > Actinomycetota > Paenarthrobacter)
Projected from a reference pathway through KEGG orthologs, so not all of it need apply to this organism.

## ADP-LDmanHep biosynthesis, sedoheptulose-7P => ADP-LDmanHep (module M00064, partly present)
Step 1: Sedoheptulose 7-phosphate <=> D-glycero-beta-D-manno-Heptose 7-phosphate (R05645, EC 5.3.1.28). Catalysed by D-sedoheptulose 7-phosphate isomerase: FV140_00455, FV140_05650.
Step 2: D-glycero-beta-D-manno-Heptose 7-phosphate <=> D-glycero-beta-D-manno-Heptose 1,7-bisphosphate. ATP + D-glycero-beta-D-manno-Heptose 7-phosphate <=> ADP + D-glycero-beta-D-manno-Heptose 1,7-bisphosphate (R05646, EC 2.7.1.167). Catalysed by D-beta-D-heptose 7-phosphate kinase / D-beta-D-heptose 1-phosphate adenosyltransferase: rfaE2 (FV140_00460), rfaE2 (FV140_00475).
Step 3: D-glycero-beta-D-manno-Heptose 1,7-bisphosphate <=> D-glycero-beta-D-manno-Heptose 1-phosphate. D-glycero-beta-D-manno-Heptose 1,7-bisphosphate + H2O <=> D-glycero-beta-D-manno-Heptose 1-phosphate + Orthophosphate (R05647, EC 3.1.3.82). Catalysed by D-glycero-D-manno-heptose 1,7-bisphosphate phosphatase: FV140_00435.
Step 4: D-glycero-beta-D-manno-Heptose 1-phosphate <=> ADP-D-glycero-beta-D-manno-heptose. ATP + D-glycero-beta-D-manno-Heptose 1-phosphate <=> Diphosphate + ADP-D-glycero-beta-D-manno-heptose (R05644, EC 2.7.7.70). Catalysed by D-beta-D-heptose 7-phosphate kinase / D-beta-D-heptose 1-phosphate adenosyltransferase: rfaE2.
Step 5: ADP-D-glycero-beta-D-manno-heptose <=> ADP-L-glycero-beta-D-manno-heptose. Reaction R05176. No gene is listed for this step.

## Pantothenate biosynthesis, valine/L-aspartate => pantothenate (module M00119, partly present)
Step 1: L-Valine <=> 3-Methyl-2-oxobutanoic acid. Reaction R01214 (FV140_13790), as in step 5 of module M00019.
Step 2: 3-Methyl-2-oxobutanoic acid <=> 2-Dehydropantoate. 5,10-Methylenetetrahydrofolate + 3-Methyl-2-oxobutanoic acid + H2O <=> Tetrahydrofolate + 2-Dehydropantoate (R01226, EC 2.1.2.11). Catalysed by 3-methyl-2-oxobutanoate hydroxymethyltransferase: panB (FV140_08550), FV140_21255.
Step 3: 2-Dehydropantoate <=> (R)-Pantoate. Reaction R02472. No gene is listed for this step.
Step 4: New starting compound: L-Aspartate <=> beta-Alanine. L-Aspartate <=> beta-Alanine + CO2 (R00489, EC 4.1.1.11). Catalysed by aspartate 1-decarboxylase: FV140_19350.
Step 5: (R)-Pantoate + beta-Alanine <=> Pantothenate. ATP + (R)-Pantoate + beta-Alanine <=> AMP + Diphosphate + Pantothenate (R02473, EC 6.3.2.1). Catalysed by pantoate--beta-alanine ligase: FV140_00600.

## Fatty acid biosynthesis, initiation (module M00082, partly present)
Step 1: Acetyl-CoA <=> Malonyl-CoA. ATP + Acetyl-CoA + HCO3- <=> ADP + Orthophosphate + Malonyl-CoA (R00742, EC 6.4.1.2). Catalysed by acetyl-CoA carboxylase biotin carboxyl carrier protein: FV140_05755; acetyl-CoA/propionyl-CoA/long-chain acyl-CoA carboxylase, biotin carboxylase, biotin carboxyl carrier protein: FV140_00245, FV140_06940.
Step 2: Malonyl-CoA <=> Malonyl-[acyl-carrier protein]. Malonyl-CoA + Acyl-carrier protein <=> CoA + Malonyl-[acyl-carrier protein] (R01626, EC 2.3.1.39). Catalysed by [acyl-carrier-protein] S-malonyltransferase: FV140_12270.
Step 3: From the substrate of step 1: Acetyl-CoA <=> Acetyl-[acyl-carrier protein]. Reaction R01624. No gene is listed for this step.
Step 4: Acetyl-[acyl-carrier protein] + Malonyl-[acyl-carrier protein] <=> Acetoacetyl-[acp]. Acetyl-[acyl-carrier protein] + Malonyl-[acyl-carrier protein] <=> Acetoacetyl-[acp] + CO2 + Acyl-carrier protein (R04355, EC 2.3.1.179). Catalysed by 3-oxoacyl-[acyl-carrier-protein] synthase II: FV140_12285.
- Alternative to steps 3-4: Acetyl-CoA + Malonyl-[acyl-carrier protein] <=> Acetoacetyl-[acp]. Acetyl-CoA + Malonyl-[acyl-carrier protein] <=> Acetoacetyl-[acp] + CoA + CO2 (R10707, EC 2.3.1.180). Catalysed by 3-oxoacyl-[acyl-carrier-protein] synthase III: FV140_12275.

## Adenine ribonucleotide degradation, AMP => Urate (module M00958, partly present)
Step 1: AMP <=> IMP. Reaction R00181. No gene is listed for this step.
Step 2: IMP <=> Inosine. IMP + H2O <=> Inosine + Orthophosphate (R01126, EC 3.1.3.5). Catalysed by 5'-nucleotidase: FV140_02810.
Step 3: From the substrate of step 1: AMP <=> Adenosine. AMP + H2O <=> Adenosine + Orthophosphate (R00183, EC 3.1.3.5). Catalysed by 5'-nucleotidase: FV140_02810.
Step 4: Adenosine <=> Inosine. Adenosine + H2O <=> Inosine + Ammonia (R01560, EC 3.5.4.4). Catalysed by adenosine deaminase: FV140_06330; purine-nucleoside/S-methyl-5'-thioadenosine phosphorylase / adenosine deaminase: FV140_08475.
Step 5: Inosine <=> Hypoxanthine. Inosine + Orthophosphate <=> Hypoxanthine + alpha-D-Ribose 1-phosphate (R01863, EC 2.4.2.1). Catalysed by purine-nucleoside phosphorylase: FV140_06910; purine-nucleoside/S-methyl-5'-thioadenosine phosphorylase / adenosine deaminase: FV140_08475.
Step 6: Hypoxanthine <=> Xanthine. Reaction R01768 or R01769. No gene is listed for this step.
Step 7: Xanthine <=> Urate. Reaction R02103 or R02107. No gene is listed for this step.

## Galactofuranan biosynthesis, decaprenyl phosphate + UDP-GlcNAc (+ dTDP-Rha/UDP-Galf) => GL-5 (module M00888, partly present)
Step 1: Decaprenol phosphate + UDP-N-acetyl-D-glucosamine <=> GlcNAc-pyrophosphoryldecaprenol. UDP-N-acetyl-D-glucosamine + Decaprenol phosphate <=> UMP + GlcNAc-pyrophosphoryldecaprenol (R12075, EC 2.7.8.35). Catalysed by UDP-GlcNAc:undecaprenyl-phosphate/decaprenyl-phosphate GlcNAc-1-phosphate transferase: FV140_14260.
Step 2: GlcNAc-pyrophosphoryldecaprenol + dTDP-L-rhamnose <=> Rhamnosyl-N-acetyl-glucosaminyl-decaprenyl diphosphate. Reaction R12077. No gene is listed for this step.
Step 3: Rhamnosyl-N-acetyl-glucosaminyl-decaprenyl diphosphate + UDP-alpha-D-galactofuranose <=> Glycolipid 3. UDP-alpha-D-galactofuranose + Rhamnosyl-N-acetyl-glucosaminyl-decaprenyl diphosphate <=> UDP + Glycolipid 3 (R12078, EC 2.4.1.287). Catalysed by rhamnopyranosyl-N-acetylglucosaminyl-diphospho-decaprenol beta-1,3/1,4-galactofuranosyltransferase: FV140_14265.
Step 4: Glycolipid 3 <=> Glycolipid 4. UDP-alpha-D-galactofuranose + Glycolipid 3 <=> UDP + Glycolipid 4 (R12079, EC 2.4.1.287). Catalysed by rhamnopyranosyl-N-acetylglucosaminyl-diphospho-decaprenol beta-1,3/1,4-galactofuranosyltransferase: FV140_14265.
Step 5: Glycolipid 4 <=> Glycolipid 5. UDP-alpha-D-galactofuranose + Glycolipid 4 <=> UDP + Glycolipid 5 (R12080, EC 2.4.1.288). Catalysed by galactofuranosylgalactofuranosylrhamnosyl-N-acetylglucosaminyl-diphospho-decaprenol beta-1,5/1,6-galactofuranosyltransferase: FV140_14710.

## Phenylalanine biosynthesis, chorismate => phenylpyruvate => phenylalanine (module M00024, partly present)
Step 1: Chorismate <=> Prephenate (R01715, EC 5.4.99.5). Catalysed by chorismate mutase: FV140_14860.
Step 2: Prephenate <=> Phenylpyruvate. Prephenate <=> Phenylpyruvate + H2O + CO2 (R01373, EC 4.2.1.51). Catalysed by prephenate dehydratase: pheA (FV140_00385), FV140_18925.
Step 3: Phenylpyruvate <=> L-Phenylalanine. L-Phenylalanine + 2-Oxoglutarate <=> Phenylpyruvate + L-Glutamate (R00694, EC 2.6.1.1, 2.6.1.9). Catalysed by aspartate aminotransferase: FV140_01000, FV140_07650, FV140_20335; histidinol-phosphate aminotransferase: FV140_07845, FV140_20255.

## Tyrosine biosynthesis, chorismate => HPP => tyrosine (module M00025, partly present)
Step 1: Chorismate <=> Prephenate. Reaction R01715 (FV140_14860), as in step 1 of module M00024.
Step 2: Prephenate <=> 3-(4-Hydroxyphenyl)pyruvate. Prephenate + NAD+ <=> 3-(4-Hydroxyphenyl)pyruvate + CO2 + NADH + H+ (R01728, EC 1.3.1.12). Catalysed by prephenate dehydrogenase: FV140_08140.
Step 3: 3-(4-Hydroxyphenyl)pyruvate <=> L-Tyrosine. L-Tyrosine + 2-Oxoglutarate <=> 3-(4-Hydroxyphenyl)pyruvate + L-Glutamate (R00734, EC 2.6.1.1, 2.6.1.9). Catalysed by aspartate aminotransferase: FV140_01000, FV140_07650, FV140_20335; histidinol-phosphate aminotransferase: FV140_07845, FV140_20255.

## GABA (gamma-Aminobutyrate) shunt (module M00027, partly present)
Step 1: L-Glutamate <=> 4-Aminobutanoate. Reaction R00261. No gene is listed for this step.
Step 2: 4-Aminobutanoate <=> Succinate semialdehyde. 4-Aminobutanoate + 2-Oxoglutarate <=> Succinate semialdehyde + L-Glutamate (R01648, EC 2.6.1.19). Catalysed by 4-aminobutyrate aminotransferase / (S)-3-amino-2-methylpropionate transaminase / 5-aminovalerate transaminase: gabT.
Step 3: Succinate semialdehyde <=> Succinate. Succinate semialdehyde + NAD+ + H2O <=> Succinate + NADH + H+ (R00713, EC 1.2.1.16). Catalysed by succinate-semialdehyde dehydrogenase / glutarate-semialdehyde dehydrogenase: FV140_06630, FV140_09365, FV140_09580, FV140_09920, FV140_20975. Alternatively: Succinate semialdehyde + NADP+ + H2O <=> Succinate + NADPH + H+ (R00714, EC 1.2.1.16, 1.2.1.79). Catalysed by succinate-semialdehyde dehydrogenase / glutarate-semialdehyde dehydrogenase: FV140_06630, FV140_09365, FV140_09580, FV140_09920, FV140_20975.

## C10-C20 isoprenoid biosynthesis, bacteria (module M00364, partly present)
Step 1: Dimethylallyl diphosphate + Isopentenyl diphosphate <=> Geranyl diphosphate. Dimethylallyl diphosphate + Isopentenyl diphosphate <=> Diphosphate + Geranyl diphosphate (R01658, EC 2.5.1.1). Catalysed by geranylgeranyl diphosphate synthase, type I: FV140_08390.
Step 2: Geranyl diphosphate + Isopentenyl diphosphate <=> trans,trans-Farnesyl diphosphate. Geranyl diphosphate + Isopentenyl diphosphate <=> Diphosphate + trans,trans-Farnesyl diphosphate (R02003, EC 2.5.1.10). Catalysed by geranylgeranyl diphosphate synthase, type I: FV140_08390.
Step 3: trans,trans-Farnesyl diphosphate + Isopentenyl diphosphate <=> Geranylgeranyl diphosphate. trans,trans-Farnesyl diphosphate + Isopentenyl diphosphate <=> Diphosphate + Geranylgeranyl diphosphate (R02061, EC 2.5.1.29). Catalysed by geranylgeranyl diphosphate synthase, type I: FV140_08390.

## Methionine degradation (module M00035, partly present)
Step 1: L-Methionine <=> S-Adenosyl-L-methionine. Orthophosphate + Diphosphate + S-Adenosyl-L-methionine <=> ATP + L-Methionine + H2O (R00177, EC 2.5.1.6). Catalysed by S-adenosylmethionine synthetase: FV140_11430.
Step 2: S-Adenosyl-L-methionine <=> S-Adenosyl-L-homocysteine. Reaction R04858. No gene is listed for this step.
Step 3: S-Adenosyl-L-homocysteine <=> L-Homocysteine. S-Adenosyl-L-homocysteine + H2O <=> Adenosine + L-Homocysteine (R00192, EC 3.13.2.1). Catalysed by adenosylhomocysteinase: FV140_06590.
Step 4: L-Serine + L-Homocysteine <=> L-Cystathionine. L-Serine + L-Homocysteine <=> L-Cystathionine + H2O (R01290, EC 4.2.1.22). Catalysed by cystathionine beta-synthase: FV140_16495, FV140_19050.

## Assimilatory sulfate reduction, sulfate => H2S (module M00176, partly present)
Step 1: Sulfate <=> Adenylyl sulfate. ATP + Sulfate <=> Diphosphate + Adenylyl sulfate (R00529, EC 2.7.7.4). Catalysed by sulfate adenylyltransferase subunit 1: FV140_16720; sulfate adenylyltransferase subunit 2: cysD (FV140_16725).
Step 2: Adenylyl sulfate <=> 3'-Phosphoadenylyl sulfate. Reaction R00509. No gene is listed for this step.
Step 3: 3'-Phosphoadenylyl sulfate <=> Sulfite. Thioredoxin + 3'-Phosphoadenylyl sulfate <=> Thioredoxin disulfide + Sulfite + Adenosine 3',5'-bisphosphate (R02021, EC 1.8.4.8). Catalysed by phosphoadenosine phosphosulfate reductase: FV140_16730.
Step 4: Sulfite <=> Hydrogen sulfide. Hydrogen sulfide + 6 Oxidized ferredoxin + 3 H2O <=> Sulfite + 6 Reduced ferredoxin + 6 H+ (R00859, EC 1.8.7.1). Catalysed by sulfite reductase (ferredoxin): FV140_16735.

## Isoleucine biosynthesis, pyruvate => 2-oxobutanoate (module M00535, partly present)
Step 1: Pyruvate <=> (R)-2-Methylmalate. Reaction R07399. No gene is listed for this step.
Step 2: (R)-2-Methylmalate <=> 2-Methylmaleate. (R)-2-Methylmalate <=> 2-Methylmaleate + H2O (R03896, EC 4.2.1.35). Catalysed by 3-isopropylmalate/(R)-2-methylmalate dehydratase large subunit: leuC; 3-isopropylmalate/(R)-2-methylmalate dehydratase small subunit: leuD.
Step 3: 2-Methylmaleate <=> D-erythro-3-Methylmalate. 2-Methylmaleate + H2O <=> D-erythro-3-Methylmalate (R03898, EC 4.2.1.35). Catalysed by 3-isopropylmalate/(R)-2-methylmalate dehydratase large subunit: leuC; 3-isopropylmalate/(R)-2-methylmalate dehydratase small subunit: leuD.
Step 4: D-erythro-3-Methylmalate <=> 2-Oxobutanoate. 2-Oxobutanoate + CO2 + NADH + H+ <=> D-erythro-3-Methylmalate + NAD+ (R00994, EC 1.1.1.85). Catalysed by 3-isopropylmalate dehydrogenase: FV140_13795.

## Guanine ribonucleotide degradation, GMP => Urate (module M00959, partly present)
Step 1: GMP <=> Guanosine. GMP + H2O <=> Guanosine + Orthophosphate (R01227, EC 3.1.3.5). Catalysed by 5'-nucleotidase: FV140_02810.
Step 2: Guanosine <=> Guanine. Guanosine + Orthophosphate <=> Guanine + alpha-D-Ribose 1-phosphate (R02147, EC 2.4.2.1). Catalysed by purine-nucleoside phosphorylase: FV140_06910; purine-nucleoside/S-methyl-5'-thioadenosine phosphorylase / adenosine deaminase: FV140_08475.
Step 3: Guanine <=> Xanthine. Guanine + H2O <=> Xanthine + Ammonia (R01676, EC 3.5.4.3). Catalysed by guanine deaminase: FV140_07645, FV140_18010.
Step 4: Xanthine <=> Urate. Reaction R02103 or R02107. No gene is listed for this step.

## Thiamine salvage pathway, HMP/HET => TMP (module M00899, partly present)
Step 1: 5-(2-Hydroxyethyl)-4-methylthiazole <=> 4-Methyl-5-(2-phosphooxyethyl)thiazole. Reaction R04448. No gene is listed for this step.
Step 2: New starting compound: 4-Amino-5-hydroxymethyl-2-methylpyrimidine <=> 4-Amino-2-methyl-5-(phosphooxymethyl)pyrimidine. ATP + 4-Amino-5-hydroxymethyl-2-methylpyrimidine <=> ADP + 4-Amino-2-methyl-5-(phosphooxymethyl)pyrimidine (R03471, EC 2.7.1.49). Catalysed by hydroxymethylpyrimidine/phosphomethylpyrimidine kinase: thiD.
Step 3: 4-Amino-2-methyl-5-(phosphooxymethyl)pyrimidine <=> 4-Amino-5-hydroxymethyl-2-methylpyrimidine diphosphate. Reaction R04509 (thiD), as in step 7 of module M00895.
Step 4: 4-Amino-5-hydroxymethyl-2-methylpyrimidine diphosphate + 4-Methyl-5-(2-phosphooxyethyl)thiazole <=> Thiamin monophosphate. 4-Amino-5-hydroxymethyl-2-methylpyrimidine diphosphate + 4-Methyl-5-(2-phosphooxyethyl)thiazole <=> Diphosphate + Thiamin monophosphate (R03223, EC 2.5.1.3). Catalysed by thiamine-phosphate pyrophosphorylase: FV140_15155.

## Dissimilatory nitrate reduction, nitrate => ammonia (module M00530, partly present)
Step 1: Nitrate <=> Nitrite. Nitrite + Acceptor + H2O <=> Nitrate + Reduced acceptor (R00798, EC 1.7.99.-). Catalysed by assimilatory nitrate reductase electron transfer subunit: FV140_06920.
Step 2: Nitrite <=> Ammonia. Ammonia + 3 NAD+ + 2 H2O <=> Nitrite + 3 NADH + 3 H+ (R00787, EC 1.7.1.15). Catalysed by nitrite reductase (NADH) large subunit: nirB (FV140_06880); nitrite reductase (NADH) small subunit: nirD (FV140_06885).

## Glycogen degradation, glycogen => glucose-6P (module M00855, partly present)
Step 1: Starch <=> D-Glucose 1-phosphate. Starch + Orthophosphate <=> Amylose + D-Glucose 1-phosphate (R02111, EC 2.4.1.1). Catalysed by glycogen phosphorylase: FV140_04635; glycogen debranching enzyme: glgX (FV140_04610).
Step 2: D-Glucose 1-phosphate <=> D-Glucose 6-phosphate (R08639, EC 5.4.2.2). Catalysed by phosphoglucomutase: FV140_00355.

## GDP-DDmanHep biosynthesis, sedoheptulose-7P => GDP-DDmanHep (module M01028, partly present)
Step 1: Sedoheptulose 7-phosphate <=> D-glycero-alpha-D-manno-Heptose 7-phosphate (R09769, EC 5.3.1.28). Catalysed by D-sedoheptulose 7-phosphate isomerase: FV140_00455, FV140_05650.
Step 2: D-glycero-alpha-D-manno-Heptose 7-phosphate <=> D-glycero-alpha-D-manno-Heptose 1,7-bisphosphate. Reaction R09770. No gene is listed for this step.
Step 3: D-glycero-alpha-D-manno-Heptose 1,7-bisphosphate <=> D-glycero-alpha-D-manno-Heptose 1-phosphate. D-glycero-alpha-D-manno-Heptose 1,7-bisphosphate + H2O <=> D-glycero-alpha-D-manno-Heptose 1-phosphate + Orthophosphate (R09771, EC 3.1.3.83). Catalysed by D-glycero-D-manno-heptose 1,7-bisphosphate phosphatase: FV140_00435.
Step 4: D-glycero-alpha-D-manno-Heptose 1-phosphate <=> GDP-D-glycero-alpha-D-manno-heptose. Reaction R09772. No gene is listed for this step.

## Sulfoquinovose degradation, sulfoglycolytic Embden-Meyerhof pathway, beta-sulfoquinovose => (S)-DHPS (module M01049, partly present)
Step 1: 6-Sulfo-beta-D-quinovose <=> 6-Deoxy-6-sulfo-D-fructose (R10765, EC 5.3.1.31). Catalysed by sulfoquinovose isomerase: FV140_09620.
Step 2: 6-Deoxy-6-sulfo-D-fructose <=> 6-Deoxy-6-sulfo-D-fructose 1-phosphate. ATP + 6-Deoxy-6-sulfo-D-fructose <=> ADP + 6-Deoxy-6-sulfo-D-fructose 1-phosphate (R10970, EC 2.7.1.184). Catalysed by sulfofructose kinase: FV140_09605.
Step 3: 6-Deoxy-6-sulfo-D-fructose 1-phosphate <=> (2S)-3-Sulfolactaldehyde. 6-Deoxy-6-sulfo-D-fructose 1-phosphate <=> Glycerone phosphate + (2S)-3-Sulfolactaldehyde (R10760, EC 4.1.2.57). Catalysed by sulfofructosephosphate aldolase: FV140_09600.
Step 4: (2S)-3-Sulfolactaldehyde <=> (2S)-2,3-Dihydroxypropane-1-sulfonate. Reaction R10719. No gene is listed for this step.

## Further reactions
- Acetoacetyl-[acp] <=> (3R)-3-Hydroxybutanoyl-[acyl-carrier protein]. (3R)-3-Hydroxybutanoyl-[acyl-carrier protein] + NADP+ <=> Acetoacetyl-[acp] + NADPH + H+ (R04533, EC 1.1.1.100). Catalysed by 3-oxoacyl-[acyl-carrier protein] reductase: FV140_05575, FV140_06840, FV140_10740, FV140_10840, FV140_13200.
- Butyryl-[acp] + Malonyl-[acyl-carrier protein] <=> 3-Oxohexanoyl-[acp]. Butyryl-[acp] + Malonyl-[acyl-carrier protein] <=> 3-Oxohexanoyl-[acp] + CO2 + Acyl-carrier protein (R04952, EC 2.3.1.179). Catalysed by 3-oxoacyl-[acyl-carrier-protein] synthase II: FV140_12285.
- 3-Oxohexanoyl-[acp] <=> (3R)-3-Hydroxyhexanoyl-[acyl-carrier protein]. (3R)-3-Hydroxyhexanoyl-[acyl-carrier protein] + NADP+ <=> 3-Oxohexanoyl-[acp] + NADPH + H+ (R04953, EC 1.1.1.100). Catalysed by 3-oxoacyl-[acyl-carrier protein] reductase: FV140_05575, FV140_06840, FV140_10740, FV140_10840, FV140_13200.
- Hexanoyl-[acp] + Malonyl-[acyl-carrier protein] <=> 3-Oxooctanoyl-[acp]. Hexanoyl-[acp] + Malonyl-[acyl-carrier protein] <=> 3-Oxooctanoyl-[acp] + CO2 + Acyl-carrier protein (R04957, EC 2.3.1.179). Catalysed by 3-oxoacyl-[acyl-carrier-protein] synthase II: FV140_12285.
- 3-Oxooctanoyl-[acp] <=> (3R)-3-Hydroxyoctanoyl-[acyl-carrier protein]. (3R)-3-Hydroxyoctanoyl-[acyl-carrier protein] + NADP+ <=> 3-Oxooctanoyl-[acp] + NADPH + H+ (R04536, EC 1.1.1.100). Catalysed by 3-oxoacyl-[acyl-carrier protein] reductase: FV140_05575, FV140_06840, FV140_10740, FV140_10840, FV140_13200.
- Octanoyl-[acp] + Malonyl-[acyl-carrier protein] <=> 3-Oxodecanoyl-[acp]. Octanoyl-[acp] + Malonyl-[acyl-carrier protein] <=> 3-Oxodecanoyl-[acp] + CO2 + Acyl-carrier protein (R04960, EC 2.3.1.179). Catalysed by 3-oxoacyl-[acyl-carrier-protein] synthase II: FV140_12285.
- 3-Oxodecanoyl-[acp] <=> (3R)-3-Hydroxydecanoyl-[acyl-carrier protein]. (3R)-3-Hydroxydecanoyl-[acyl-carrier protein] + NADP+ <=> 3-Oxodecanoyl-[acp] + NADPH (R04534, EC 1.1.1.100). Catalysed by 3-oxoacyl-[acyl-carrier protein] reductase: FV140_05575, FV140_06840, FV140_10740, FV140_10840, FV140_13200.
- Decanoyl-[acp] + Malonyl-[acyl-carrier protein] <=> 3-Oxododecanoyl-[acp]. Decanoyl-[acp] + Malonyl-[acyl-carrier protein] <=> 3-Oxododecanoyl-[acp] + CO2 + Acyl-carrier protein (R04963, EC 2.3.1.179). Catalysed by 3-oxoacyl-[acyl-carrier-protein] synthase II: FV140_12285.
- 3-Oxododecanoyl-[acp] <=> (3R)-3-Hydroxydodecanoyl-[acyl-carrier protein]. (3R)-3-Hydroxydodecanoyl-[acyl-carrier protein] + NADP+ <=> 3-Oxododecanoyl-[acp] + NADPH + H+ (R04964, EC 1.1.1.100). Catalysed by 3-oxoacyl-[acyl-carrier protein] reductase: FV140_05575, FV140_06840, FV140_10740, FV140_10840, FV140_13200.
- Dodecanoyl-[acyl-carrier protein] + Malonyl-[acyl-carrier protein] <=> 3-Oxotetradecanoyl-[acp]. Dodecanoyl-[acyl-carrier protein] + Malonyl-[acyl-carrier protein] <=> 3-Oxotetradecanoyl-[acp] + CO2 + Acyl-carrier protein (R04726, EC 2.3.1.179). Catalysed by 3-oxoacyl-[acyl-carrier-protein] synthase II: FV140_12285.
- 3-Oxotetradecanoyl-[acp] <=> (3R)-3-Hydroxytetradecanoyl-[acyl-carrier protein]. (3R)-3-Hydroxytetradecanoyl-[acyl-carrier protein] + NADP+ <=> 3-Oxotetradecanoyl-[acp] + NADPH + H+ (R04566, EC 1.1.1.100). Catalysed by 3-oxoacyl-[acyl-carrier protein] reductase: FV140_05575, FV140_06840, FV140_10740, FV140_10840, FV140_13200.
- Tetradecanoyl-[acp] + Malonyl-[acyl-carrier protein] <=> 3-Oxohexadecanoyl-[acp]. Tetradecanoyl-[acp] + Malonyl-[acyl-carrier protein] <=> 3-Oxohexadecanoyl-[acp] + CO2 + Acyl-carrier protein (R04968, EC 2.3.1.179). Catalysed by 3-oxoacyl-[acyl-carrier-protein] synthase II: FV140_12285.
- 3-Oxohexadecanoyl-[acp] <=> (3R)-3-Hydroxypalmitoyl-[acyl-carrier protein]. (3R)-3-Hydroxypalmitoyl-[acyl-carrier protein] + NADP+ <=> 3-Oxohexadecanoyl-[acp] + NADPH + H+ (R04543, EC 1.1.1.100). Catalysed by 3-oxoacyl-[acyl-carrier protein] reductase: FV140_05575, FV140_06840, FV140_10740, FV140_10840, FV140_13200.
- 3-Oxopropanoate <=> 3-Hydroxypropanoate. 3-Hydroxypropanoate + NADP+ <=> 3-Oxopropanoate + NADPH + H+ (R09289, EC 1.1.1.-). Catalysed by 3-hydroxypropanoate dehydrogenase: FV140_00350.
- 3-Hydroxypropionyl-CoA <=> Propenoyl-CoA. 3-Hydroxypropionyl-CoA <=> Propenoyl-CoA + H2O (R03045, EC 4.2.1.17). Catalysed by enoyl-CoA hydratase: FV140_02670.
- Propanoyl-CoA <=> (S)-Methylmalonyl-CoA. ATP + Propanoyl-CoA + HCO3- <=> ADP + Orthophosphate + (S)-Methylmalonyl-CoA (R01859, EC 6.4.1.3). Catalysed by acetyl-CoA/propionyl-CoA/long-chain acyl-CoA carboxylase, biotin carboxylase, biotin carboxyl carrier protein: FV140_00245, FV140_06940; propionyl-CoA/long-chain acyl-CoA carboxylase carboxyl transferase subunit: FV140_06985.
- Catechol <=> 2-Hydroxymuconate semialdehyde. Catechol + Oxygen <=> 2-Hydroxymuconate semialdehyde (R00816, EC 1.13.11.2). Catalysed by catechol 2,3-dioxygenase: FV140_12830.
- 4-Methylcatechol <=> 2-Hydroxy-5-methyl-cis,cis-muconic semialdehyde. 4-Methylcatechol + Oxygen <=> 2-Hydroxy-5-methyl-cis,cis-muconic semialdehyde (R05295, EC 1.13.11.2). Catalysed by catechol 2,3-dioxygenase: FV140_12830.
- OPC8-CoA <=> trans-2-Enoyl-OPC8-CoA. OPC8-CoA + FAD <=> trans-2-Enoyl-OPC8-CoA + FADH2 (R07888, EC 1.3.3.6). Catalysed by acyl-CoA oxidase: FV140_10825.
- 3-Oxo-OPC8-CoA <=> OPC6-CoA. OPC6-CoA + Acetyl-CoA <=> CoA + 3-Oxo-OPC8-CoA (R07891, EC 2.3.1.16). Catalysed by acetyl-CoA acyltransferase: FV140_08825.
- OPC6-CoA <=> trans-2-Enoyl-OPC6-CoA. OPC6-CoA + FAD <=> trans-2-Enoyl-OPC6-CoA + FADH2 (R07892, EC 1.3.3.6). Catalysed by acyl-CoA oxidase: FV140_10825.
- 3-Oxo-OPC6-CoA <=> OPC4-CoA. OPC4-CoA + Acetyl-CoA <=> CoA + 3-Oxo-OPC6-CoA (R07895, EC 2.3.1.16). Catalysed by acetyl-CoA acyltransferase: FV140_08825.
- OPC4-CoA <=> trans-2-Enoyl-OPC4-CoA. OPC4-CoA + FAD <=> trans-2-Enoyl-OPC4-CoA + FADH2 (R07896, EC 1.3.3.6). Catalysed by acyl-CoA oxidase: FV140_10825.
- 3-Oxo-OPC4-CoA <=> (+)-7-Isojasmonic acid CoA. (+)-7-Isojasmonic acid CoA + Acetyl-CoA <=> CoA + 3-Oxo-OPC4-CoA (R07899, EC 2.3.1.16). Catalysed by acetyl-CoA acyltransferase: FV140_08825.
- Dolichyl phosphate <=> Dolichyl beta-D-glucosyl phosphate. UDP-glucose + Dolichyl phosphate <=> UDP + Dolichyl beta-D-glucosyl phosphate (R01005, EC 2.4.1.117). Catalysed by dolichyl-phosphate beta-glucosyltransferase: FV140_06765.
- 2-Oxoglutarate <=> L-Glutamate. L-Glutamate + NADP+ + H2O <=> 2-Oxoglutarate + Ammonia + NADPH + H+ (R00248, EC 1.4.1.13, 1.4.1.4). Catalysed by glutamate dehydrogenase (NADP+): FV140_17490; glutamate synthase (NADPH) large chain: gltB (FV140_09060); glutamate synthase (NADPH) small chain: FV140_09065.
- D-Erythrose 4-phosphate + Glycerone phosphate <=> Sedoheptulose 1,7-bisphosphate. Sedoheptulose 1,7-bisphosphate <=> Glycerone phosphate + D-Erythrose 4-phosphate (R01829, EC 4.1.2.13). Catalysed by fructose-bisphosphate aldolase, class II: fbaA, FV140_07210.
- 5'-Methylthioadenosine <=> S-Methyl-5-thio-D-ribose 1-phosphate. 5'-Methylthioadenosine + Orthophosphate <=> Adenine + S-Methyl-5-thio-D-ribose 1-phosphate (R01402, EC 2.4.2.28). Catalysed by purine-nucleoside/S-methyl-5'-thioadenosine phosphorylase / adenosine deaminase: FV140_08475.
- Dolichyl phosphate D-mannose + [Protein]-L-serine <=> (Man)1 (Ser/Thr)1. Dolichyl phosphate D-mannose + [Protein]-L-serine <=> Dolichyl phosphate + G13027 (R07620, EC 2.4.1.109). Catalysed by dolichyl-phosphate-mannose-protein mannosyltransferase: FV140_06620.
- L-2-Aminoadipate <=> 2-Oxoadipate. L-2-Aminoadipate + 2-Oxoglutarate <=> 2-Oxoadipate + L-Glutamate (R01939, EC 2.6.1.39). Catalysed by 2-aminoadipate transaminase: FV140_20195.
- D-Glycerate <=> 2-Phospho-D-glycerate. D-Glycerate + ATP <=> 2-Phospho-D-glycerate + ADP (R08572, EC 2.7.1.165). Catalysed by glycerate 2-kinase: FV140_00305, FV140_18435, FV140_20960.
- Malonyl-[acp] methyl ester <=> 3-Ketoglutaryl-[acp] methyl ester. Malonyl-[acp] methyl ester + Malonyl-[acyl-carrier protein] <=> 3-Ketoglutaryl-[acp] methyl ester + CO2 + Acyl-carrier protein (R10115, EC 2.3.1.179). Catalysed by 3-oxoacyl-[acyl-carrier-protein] synthase II: FV140_12285.
- 3-Ketoglutaryl-[acp] methyl ester <=> 3-Hydroxyglutaryl-[acp] methyl ester. 3-Ketoglutaryl-[acp] methyl ester + NADPH + H+ <=> 3-Hydroxyglutaryl-[acp] methyl ester + NADP+ (R10116, EC 1.1.1.100). Catalysed by 3-oxoacyl-[acyl-carrier protein] reductase: FV140_05575, FV140_06840, FV140_10740, FV140_10840, FV140_13200.
- Glutaryl-[acp] methyl ester <=> 3-Ketopimeloyl-[acp] methyl ester. Glutaryl-[acp] methyl ester + Malonyl-[acyl-carrier protein] <=> 3-Ketopimeloyl-[acp] methyl ester + CO2 + Acyl-carrier protein (R10119, EC 2.3.1.179). Catalysed by 3-oxoacyl-[acyl-carrier-protein] synthase II: FV140_12285.
- 3-Ketopimeloyl-[acp] methyl ester <=> 3-Hydroxypimeloyl-[acp] methyl ester. 3-Ketopimeloyl-[acp] methyl ester + NADPH + H+ <=> 3-Hydroxypimeloyl-[acp] methyl ester + NADP+ (R10120, EC 1.1.1.100). Catalysed by 3-oxoacyl-[acyl-carrier protein] reductase: FV140_05575, FV140_06840, FV140_10740, FV140_10840, FV140_13200.
- 2-Methoxy-6-all-trans-polyprenyl-1,4-benzoquinol <=> 5-Methoxy-2-methyl-3-(all-trans-polyprenyl)benzene-1,4-diol. S-Adenosyl-L-methionine + 2-Methoxy-6-all-trans-polyprenyl-1,4-benzoquinol <=> S-Adenosyl-L-homocysteine + 5-Methoxy-2-methyl-3-(all-trans-polyprenyl)benzene-1,4-diol (R09737, EC 2.1.1.201). Catalysed by demethylmenaquinone methyltransferase / 2-methoxy-6-polyprenyl-1,4-benzoquinol methylase: FV140_16770.
- trans-Cinnamate <=> cis-3-(3-Carboxyethenyl)-3,5-cyclohexadiene-1,2-diol. trans-Cinnamate + Oxygen + NADH + H+ <=> cis-3-(3-Carboxyethenyl)-3,5-cyclohexadiene-1,2-diol + NAD+ (R06783, EC 1.14.12.19). Catalysed by 3-phenylpropionate/trans-cinnamate dioxygenase ferredoxin reductase component: FV140_14900, FV140_21290; 3-phenylpropionate/trans-cinnamate dioxygenase ferredoxin component: FV140_10670.
- Coproporphyrin III <=> Fe-coproporphyrin III. Fe-coproporphyrin III + 2 H+ <=> Coproporphyrin III + Fe2+ (R11329, EC 4.99.1.9). Catalysed by protoporphyrin/coproporphyrin ferrochelatase: FV140_15095.
- L-Leucine <=> 4-Methyl-2-oxopentanoate. L-Leucine + 2-Oxoglutarate <=> 4-Methyl-2-oxopentanoate + L-Glutamate (R01090, EC 2.6.1.42). Catalysed by branched-chain amino acid aminotransferase: FV140_13790.
- 4-Methyl-2-oxopentanoate + Thiamin diphosphate <=> 3-Methyl-1-hydroxybutyl-ThPP + CO2 (R07601, EC 1.2.4.4). Catalysed by 2-oxoisovalerate dehydrogenase E1 component subunit alpha: pdhA (FV140_07455), FV140_13980, pdhA (FV140_16900), pdhA (FV140_20250); 2-oxoisovalerate dehydrogenase E1 component subunit beta: FV140_07460, FV140_13985, FV140_16895, FV140_20245.
- 3-Methyl-1-hydroxybutyl-ThPP + Enzyme N6-(lipoyl)lysine <=> [Dihydrolipoyllysine-residue (2-methylpropanoyl)transferase] S-(3-methylbutanoyl)dihydrolipoyllysine + Thiamin diphosphate (R07602, EC 1.2.4.4). Catalysed by 2-oxoisovalerate dehydrogenase E1 component subunit alpha: pdhA, FV140_13980; 2-oxoisovalerate dehydrogenase E1 component subunit beta: FV140_07460, FV140_13985, FV140_16895, FV140_20245.
- [Dihydrolipoyllysine-residue (2-methylpropanoyl)transferase] S-(3-methylbutanoyl)dihydrolipoyllysine <=> 3-Methylbutanoyl-CoA + Enzyme N6-(dihydrolipoyl)lysine. 3-Methylbutanoyl-CoA + Enzyme N6-(dihydrolipoyl)lysine <=> CoA + [Dihydrolipoyllysine-residue (2-methylpropanoyl)transferase] S-(3-methylbutanoyl)dihydrolipoyllysine (R04097, EC 2.3.1.168). Catalysed by 2-oxoisovalerate dehydrogenase E2 component (dihydrolipoyl transacylase): FV140_07465, FV140_16890, FV140_20240.
- 3-Methylcrotonyl-CoA <=> 3-Methylglutaconyl-CoA. ATP + 3-Methylcrotonyl-CoA + HCO3- <=> ADP + Orthophosphate + 3-Methylglutaconyl-CoA (R04138, EC 6.4.1.4). Catalysed by 3-methylcrotonyl-CoA carboxylase beta subunit: FV140_07480.
- Oxaloacetate <=> L-Aspartate. L-Aspartate + 2-Oxoglutarate <=> Oxaloacetate + L-Glutamate (R00355, EC 2.6.1.1). Catalysed by aspartate aminotransferase: FV140_01000, FV140_07650, FV140_20335.
- Pyruvate <=> L-Alanine. L-Alanine + 2-Oxoglutarate <=> Pyruvate + L-Glutamate (R00258, EC 2.6.1.2). Catalysed by alanine-synthesizing transaminase: FV140_15480, FV140_18905.
- (6Z,9Z,12Z,15Z,18Z,21Z)-Tetracosahexaenoyl-CoA => (2E,6Z,9Z,12Z,15Z,18Z,21Z)-Tetracosaheptaenoyl-CoA. (6Z,9Z,12Z,15Z,18Z,21Z)-Tetracosahexaenoyl-CoA + Oxygen <=> (2E,6Z,9Z,12Z,15Z,18Z,21Z)-Tetracosaheptaenoyl-CoA + Hydrogen peroxide (R07934, EC 1.3.3.6). Catalysed by acyl-CoA oxidase: FV140_10825.
- (6Z,9Z,12Z,15Z,18Z)-Tetracosapentaenoyl-CoA => (2E,6Z,9Z,12Z,15Z,18Z)-Tetracosahexaenoyl-CoA. (6Z,9Z,12Z,15Z,18Z)-Tetracosapentaenoyl-CoA + Oxygen <=> (2E,6Z,9Z,12Z,15Z,18Z)-Tetracosahexaenoyl-CoA + Hydrogen peroxide (R07950, EC 1.3.3.6). Catalysed by acyl-CoA oxidase: FV140_10825.
- Anthraniloyl-CoA <=> 2-Methylquinolin-4-ol. Anthraniloyl-CoA + 2 Malonyl-CoA <=> 2-Methylquinolin-4-ol + 3 CO2 + 3 CoA (R12049, EC 2.3.1.-). Catalysed by acyl carrier protein: FV140_09760, FV140_12280.
- Indoleglycerol phosphate <=> Indole. Indoleglycerol phosphate <=> Indole + D-Glyceraldehyde 3-phosphate (R02340, EC 4.2.1.20). Catalysed by tryptophan synthase alpha chain: FV140_09050; tryptophan synthase beta chain: trpB.
- 7,8-Dihydroneopterin 3'-triphosphate <=> 6-Carboxy-5,6,7,8-tetrahydropterin. 7,8-Dihydroneopterin 3'-triphosphate + H2O <=> 6-Carboxy-5,6,7,8-tetrahydropterin + Acetaldehyde + Triphosphate (R09959, EC 4.1.2.50). Catalysed by 6-pyruvoyltetrahydropterin/6-carboxytetrahydropterin synthase: FV140_03750.
- Acetate <=> Acetyl phosphate. ATP + Acetate <=> ADP + Acetyl phosphate (R00315, EC 2.7.2.1). Catalysed by acetate kinase: FV140_09855.
- Acetate <=> Acetyl-CoA. ATP + Acetate + CoA <=> AMP + Diphosphate + Acetyl-CoA (R00235, EC 6.2.1.1). Catalysed by acetyl-CoA synthetase: FV140_02700, acs (FV140_17645).
- L-Gulonate <=> L-Gulono-1,4-lactone. L-Gulono-1,4-lactone + H2O <=> L-Gulonate (R02933, EC 3.1.1.17). Catalysed by gluconolactonase: FV140_02860.
- 5,10-Methylenetetrahydrofolate <=> 5-Methyltetrahydrofolate. 5-Methyltetrahydrofolate + NAD+ <=> 5,10-Methylenetetrahydrofolate + NADH + H+ (R07168, EC 1.5.1.54). Catalysed by methylenetetrahydrofolate reductase (NADH): FV140_20615.
- 2-Oxo-3-hydroxy-4-phosphobutanoate <=> O-Phospho-4-hydroxy-L-threonine. O-Phospho-4-hydroxy-L-threonine + 2-Oxoglutarate <=> 2-Oxo-3-hydroxy-4-phosphobutanoate + L-Glutamate (R05085, EC 2.6.1.52). Catalysed by phosphoserine aminotransferase: FV140_05230.
